# D-Amino acid metabolism - Escherichia coli O8 IAI1 (commensal)
KEGG pathway ecr00470
Organism: Escherichia coli O8 IAI1 (commensal) (Prokaryotes > Bacteria > Enterobacteria > Escherichia)
Projected from a reference pathway through KEGG orthologs, so not all of it need apply to this organism.
Class: Metabolism > Metabolism of other amino acids

## Reactions
- L-Arginine <=> D-Arginine (R00567, EC 5.1.1.10). Catalysed by amino-acid racemase: ygeA (ECIAI1_2950).
- L-Alanine <=> D-Alanine (R00401, EC 5.1.1.1). Catalysed by alanine racemase: alr (ECIAI1_4284), dadX (ECIAI1_1207).
- D-Alanine => D-Alanyl-D-alanine. ATP + 2 D-Alanine <=> ADP + Orthophosphate + D-Alanyl-D-alanine (R01150, EC 6.3.2.4). Catalysed by D-alanine-D-alanine ligase: ddlB (ECIAI1_0091), ddlA (ECIAI1_0377).
- L-Glutamine <=> D-Glutamine (R00579, EC 5.1.1.10). Catalysed by amino-acid racemase: ygeA.
- D-Glutamine => D-Glutamate. D-Glutamine + H2O <=> D-Glutamate + Ammonia (R01579, EC 3.5.1.2). Catalysed by glutaminase: ybaS (ECIAI1_0488), yneH (ECIAI1_1536).
- D-Glutamate => UDP-N-acetylmuramoyl-L-alanyl-D-glutamate. ATP + UDP-N-acetylmuramoyl-L-alanine + D-Glutamate <=> ADP + Orthophosphate + UDP-N-acetylmuramoyl-L-alanyl-D-glutamate (R02783, EC 6.3.2.9). Catalysed by UDP-N-acetylmuramoylalanine--D-glutamate ligase: murD (ECIAI1_0087).
- N-Acetyl-D-glutamate <=> N-Acetyl-L-glutamate (R13097, EC 5.1.1.25). Catalysed by L-Ala-D/L-Glu epimerase / N-acetyl-D-glutamate racemase: ycjG (ECIAI1_1350).
- L-Glutamate <=> D-Glutamate (R00260, EC 5.1.1.3). Catalysed by glutamate racemase: murI (ECIAI1_4177).
- L-Serine <=> D-Serine (R00589, EC 5.1.1.10). Catalysed by amino-acid racemase: ygeA.
- D-Serine <=> Pyruvate. D-Serine <=> Pyruvate + Ammonia (R00221, EC 4.3.1.18). Catalysed by D-serine dehydratase: dsdA (ECIAI1_2431).
- L-Ornithine <=> D-Ornithine (R00672, EC 5.1.1.10). Catalysed by amino-acid racemase: ygeA.
- D-Phenylalanine => Phenylpyruvate. D-Phenylalanine + H2O + Quinone <=> Phenylpyruvate + Ammonia + Hydroquinone (R01374, EC 1.4.5.1). Catalysed by D-amino-acid dehydrogenase: dadA (ECIAI1_1206).
- L-Cysteine <=> D-Cysteine (R00903, EC 5.1.1.10). Catalysed by amino-acid racemase: ygeA.
- D-Cysteine => Pyruvate. D-Cysteine + H2O <=> Hydrogen sulfide + Ammonia + Pyruvate (R01874, EC 4.4.1.15). Catalysed by D-cysteine desulfhydrase: yedO (ECIAI1_2004).
- LL-2,6-Diaminoheptanedioate <=> meso-2,6-Diaminoheptanedioate (R02735, EC 5.1.1.7). Catalysed by diaminopimelate epimerase: dapF (ECIAI1_4000).
- meso-2,6-Diaminoheptanedioate => L-Lysine. meso-2,6-Diaminoheptanedioate <=> L-Lysine + CO2 (R00451, EC 4.1.1.20). Catalysed by diaminopimelate decarboxylase: lysA (ECIAI1_2948).
- L-Lysine <=> D-Lysine (R00460, EC 5.1.1.10). Catalysed by amino-acid racemase: ygeA.
